Organism: Rattus norvegicus
Category: Metabolic

## Summary
A triglyceride (TG, triacylglycerol, TAG, or triacylglyceride) is an ester derived from glycerol and three fatty acids. Triglycerides are the main constituents of body fat in humans and other animals, as well as vegetable fat. They are also present in the blood to enable the bidirectional transference of adipose fat and blood glucose from the liver, and are a major component of human skin oils (Wikipedia). De novo biosynthesis of triglycerides is also known as the phosphatidic acid pathway, and it is mainly associated with the liver and adipose tissue. All membrane-localized enzymes are coloured dark green in the image. First, dihydroxyacetone phosphate (or glycerone phosphate) from glycolysis is used by the cytosolic enzyme glycerol-3-phosphate dehydrogenase [NAD(+)] to synthesize sn-glycerol 3-phosphate. Second, the mitochondrial outer membrane enzyme glycerol-3-phosphate acyltransferase esterifies an acyl-group to the sn-1 position of sn-glycerol 3-phosphate to form 1-acyl-sn-glycerol 3-phosphate (lysophosphatidic acid or LPA). The next three steps are localized to the endoplasmic reticulum membrane. The enzyme 1-acyl-sn-glycerol-3-phosphate acyltransferase converts LPA into phosphatidic acid (1,2-diacyl-sn-glycerol 3-phosphate) by esterifying an acyl-group to the sn-2 position of the glycerol backbone. Next, magnesium-dependent phosphatidate phosphatase catalyzes the conversion of phosphatidic acid into diacylglycerol. Last, the enzyme diacylglycerol O-acyltransferase synthesizes triacylglycerol from diacylglycerol and a fatty acyl-CoA.

## Proteins
Glycerol-3-phosphate dehydrogenase [NAD(+)] (Gpd1l, D3ZAP9); Glycerol-3-phosphate acyltransferase 2, mitochondrial (Gpat2, D3ZI76); 1-acylglycerol-3-phosphate O-acyltransferase 1; Lipin 2; Diacylglycerol O-acyltransferase 1 (Dgat1, Q9ERM3)

## Metabolites
Coenzyme A; DG(15:0/20:1(11Z)/0:0); Dihydroxyacetone phosphate; Glycerol 3-phosphate; Gondoyl-CoA; Hydrogen Ion; LPA(15:0/0:0); NAD; NADH; Osbondoyl-CoA; PA(15:0/20:1(11Z)); Pentadecanoyl-CoA; Phosphate; TG(15:0/20:1(11Z)/22:5(4Z,7Z,10Z,13Z,16Z)); Water

## Reactions
1. NADH + Dihydroxyacetone phosphate + Hydrogen Ion => NAD + Glycerol 3-phosphate; enzyme: Glycerol-3-phosphate dehydrogenase [NAD(+)], cytoplasmic (Gpd1l)
2. Pentadecanoyl-CoA + Glycerol 3-phosphate => Coenzyme A + LPA(15:0/0:0); enzyme: Glycerol-3-phosphate acyltransferase 2, mitochondrial (Gpat2)
3. Transport: LPA(15:0/0:0) [Mitochondrial Outer Membrane] => LPA(15:0/0:0) [Endoplasmic Reticulum Membrane]
4. Gondoyl-CoA + LPA(15:0/0:0) => Coenzyme A + PA(15:0/20:1(11Z)); enzyme: 1-acylglycerol-3-phosphate O-acyltransferase 1
5. Water + PA(15:0/20:1(11Z)) => DG(15:0/20:1(11Z)/0:0) + Phosphate; enzyme: Lipin 2
6. Osbondoyl-CoA + DG(15:0/20:1(11Z)/0:0) => Coenzyme A + TG(15:0/20:1(11Z)/22:5(4Z,7Z,10Z,13Z,16Z)); enzyme: Diacylglycerol O-acyltransferase (Dgat1)

## Linked pathways
Glycolysis via Dihydroxyacetone phosphate

Pathway: De Novo Triacylglycerol Biosynthesis TG(15:0/20:1(11Z)/22:5(4Z,7Z,10Z,13Z,16Z)) (SMP0089009, PW090028)